One subsystem of Eubacterium_hallii_DSM_3353_fna_assembly_RAST_fbamodel_SEED_model (hzauzqy/Exogenous-Nutrients), a genome-scale metabolic model of Anaerobutyricum hallii DSM 3353: 8 reactions and 10 genes.
The model file names no subsystems; reactions are grouped by the subsystem or pathway that their identifiers have in BiGG, VMH, KEGG or MetaCyc, so a group may be only a fragment of its pathway.

- ATP + Pyruvate + H2CO3 <=> H+ + ADP + Phosphate + Oxaloacetate in the cytosol_0. Pyruvate:carbon-dioxide ligase (ADP-forming) (EC 6.4.1.1), encoded by COBRAProtein19 [Eubacterium_hallii_DSM_3353.fna_assembly.RAST.CDS.456] or COBRAProtein18 [Eubacterium_hallii_DSM_3353.fna_assembly.RAST.CDS.1784].
- Acetyl-CoA + Oxaloacetate + H2O => H+ + CoA + Citrate in the cytosol_0. acetyl CoA oxaloacetate C acetyltransferase thioester hydrolysing (EC 2.3.3.1, 2.3.3.16, 2.3.3.3), encoded by COBRAProtein132 [Eubacterium_hallii_DSM_3353.fna_assembly.RAST.CDS.2906] or COBRAProtein131 [Eubacterium_hallii_DSM_3353.fna_assembly.RAST.CDS.1021].
- Citrate <=> H2O + cis-Aconitate in the cytosol_0. citrate hydro lyase cis aconitate forming (EC 4.2.1.3, 4.2.1.4), encoded by COBRAProtein129 [Eubacterium_hallii_DSM_3353.fna_assembly.RAST.CDS.1436].
- Isocitrate <=> H2O + cis-Aconitate in the cytosol_0. isocitrate hydro lyase cis aconitate forming (EC 4.2.1.3), encoded by COBRAProtein129 [Eubacterium_hallii_DSM_3353.fna_assembly.RAST.CDS.1436].
- L-Malate <=> H2O + Fumarate in the cytosol_0. S malate hydro lyase fumarate forming (EC 4.2.1.2), encoded by COBRAProtein94 [Eubacterium_hallii_DSM_3353.fna_assembly.RAST.CDS.157] or COBRAProtein97 [Eubacterium_hallii_DSM_3353.fna_assembly.RAST.CDS.1643] or COBRAProtein95 [Eubacterium_hallii_DSM_3353.fna_assembly.RAST.CDS.158] or COBRAProtein96 [Eubacterium_hallii_DSM_3353.fna_assembly.RAST.CDS.1642].
- NADP + Isocitrate <=> H+ + NADPH + Oxalosuccinate in the cytosol_0. Isocitrate:NADP+ oxidoreductase (decarboxylating) (EC 1.1.1.42), encoded by COBRAProtein3 [Eubacterium_hallii_DSM_3353.fna_assembly.RAST.CDS.2763].
- H+ + Oxalosuccinate => CO2 + 2-Oxoglutarate in the cytosol_0. oxalosuccinate carboxy lyase 2 oxoglutarate forming (EC 1.1.1.42, 4.1.1.-), encoded by COBRAProtein3 [Eubacterium_hallii_DSM_3353.fna_assembly.RAST.CDS.2763].
- CoA + ATP + Succinate => ADP + Phosphate + Succinyl-CoA in the cytosol_0. Succinate:CoA ligase (ADP-forming) (EC 6.2.1.5), encoded by unknown gene.

Genes: COBRAProtein3, COBRAProtein19, COBRAProtein18, COBRAProtein94, COBRAProtein97, COBRAProtein95, COBRAProtein96, COBRAProtein129, COBRAProtein132, COBRAProtein131

Subsystem: Citrate cycle (TCA cycle)